764299.3 (emmamglass/ProbioticsAndWomensHealth): Reactions with no subsystem
Organism: Streptococcus ictaluri 707-05
79 reactions and 76 genes.
The model names genes by KEGG entries, such as dal:Dalk_2742. These are probably homologs, not this organism's own genes.

- H2O + Adenosine 3-5-bisphosphate -> Phosphate + AMP in the cytosol. 3'(2'),5'-BISPHOSPHATE-NUCLEOTIDASE-RXN (EC 3.1.3.7), encoded by dal:Dalk_2742 or acaa:ACAN_0387 or kst:KSMBR1_2007 or sdg:SDE12394_03715.
- Monocarboxylic acid amide + H2O <-> Carboxylic acid + NH3 in the cytosol. Monocarboxylic acid amide amidohydrolase (EC 3.5.1.4), encoded by vei:Veis_0353 or seq:SZO_08160 or lagg:B0E33_10030.
- N-Acetylmuramoyl-Ala + H2O <-> N-Acetyl-D-muramoate + L-Alanine in the cytosol. N-Acetylmuramoyl-Ala amidohydrolase (EC 3.5.1.28), encoded by gmo:NCTC11323_01282 or aur:HMPREF9243_1865 or aoe:Clos_2439 or strn:SNAG_0077 or thl:TEH_08900 or scg:SCI_1345 or spsy:AZE41_12685 or cdj:BFC22_03470.
- 0.05 L-Tryptophan + 0.5 L-Alanine + 0.25 L-Arginine + 0.5 L-Asparagine + 0.5 L-Aspartate + 0.05 L-Cysteine + 0.25 L-Glutamine + 0.5 L-Glutamate + 0.5 Glycine + 0.05 L-Histidine + 0.5 L-Isoleucine + 0.5 L-Leucine + 0.5 L-Lysine + 0.25 L-Methionine + 0.5 L-Phenylalanine + 0.25 L-Proline + 0.5 L-Serine + 0.5 L-Threonine + 0.25 L-Tyrosine + 0.5 L-Valine + H2O + 20 ATP -> Protein biosynthesis + 20 ADP + 20 Phosphate in the cytosol. Protein biosynthesis, no gene assigned.
- 0.4 Protein biosynthesis + 0.15 RNA transcription + 0.05 DNA replication + 0.05 Lipid + 0.2 Cofactor Pool + 20 H2O + 20 ATP -> Biomass + 20 ADP + 20 Phosphate in the cytosol. Biomass Reaction, no gene assigned.
- 1,2-Diacyl-3-O-(alpha-D-glucopyranosyl)-sn-glycerol + UDP-glucose <-> Glcalpha1->2Glcalpha1->3acyl2Gro + UDP in the cytosol. Udp-Glucose:1,2-Diacyl-3-O-(Alpha-D-Glucopyranosyl)-Sn-Glycerol (1->2) Glucosyltransferase (EC 2.4.1.208), encoded by abae:CL176_09770 or sdq:SDSE167_0600.
- Adenylylselenate + ATP <-> 3'-Phosphoadenylylselenate + ADP + H+ in the cytosol. ATP:adenylylsulfate 3'-phosphotransferase (EC 2.7.1.25), encoded by dvn:HQ394_03370 or fer:FNB15_04195 or rpe:RPE_1761 or bvl:BF3285c1_0489 or gur:Gura_3828.
- NADH + 2 H+ + Riboflavin <-> Reduced riboflavin + NAD in the cytosol. Reduced-Riboflavin:Nad+ Oxidoreductase (EC 1.5.1.30, 1.5.1.41), encoded by ljf:FI9785_1677 or lpw:LpgJCM5343_16810.
- NADH + FAD + H+ <-> FADH2 + NAD in the cytosol. Fadh2:Nad+ Oxidoreductase (EC 1.5.1.37), encoded by ljf:FI9785_1677 or lpw:LpgJCM5343_16810.
- 2 GTP <-> cdiGMP + 2 PPi + 2 H+ in the cytosol. Pled (EC 2.7.7.65), encoded by mac:MA_2445 or dba:Dbac_1483 or rrj:RrIowa_0389 or pgo:FSB84_16470 or asoc:CB4_03438 or daf:Desaf_1648 or mzi:HWN40_09105 or kst:KSMBR1_1896 or dau:Daud_0377.
- Purine + Ribose 1-phosphate -> Nebularine + Phosphate in the cytosol. Purine-Nucleoside:Phosphate Ribosyltransferase (EC 2.4.2.1), encoded by soz:Spy49_0708 or spi:MGAS10750_Spy0790.
- tRNA with a 3' cytidine + CTP <-> tRNA with a 3' CC + PPi + H+ in the cytosol. CTP:tRNA cytidylyltransferase (EC 2.7.7.72), encoded by cni:Calni_0967 or sds:SDEG_0819 or hhl:Halha_0606 or jpo:G7058_11125.
- tRNA with a 3' CC + ATP <-> tRNA with a 3' CCA end + PPi + H+ in the cytosol. ATP:tRNA adenylyltransferase (EC 2.7.7.72), encoded by cni:Calni_0967 or sds:SDEG_0819 or hhl:Halha_0606 or jpo:G7058_11125.
- tRNA uridine + C15812 + ATP <-> tRNA containing s2U + C15811 + PPi + AMP in the cytosol. [enzyme]-S-sulfanylcysteine:tRNA-uridine sulfurtransferase(ATP-hydrolysing) (EC 2.8.1.4), encoded by sdg:SDE12394_10900.
- NAD + 4-(Phosphonooxy)-threonine -> NADH + CO2 + 3-Amino-2-oxopropyl phosphate in the cytosol. 4-(phosphonooxy)threonine:NAD oxidoreductase (EC 1.1.1.262), encoded by rhj:HZY79_12550.
- cellobiose 6-phoshate + H2O <-> beta-D-Glucose + beta-D-Glucose 6-phosphate in the cytosol. 6-Phospho-Beta-D-Glucosyl-(1->4)-D-Glucose 6-Phosphoglucohydrolase (EC 3.2.1.86), encoded by spb:M28_Spy1354.
- 14 Farnesylfarnesylgeraniol + 37 1-4-Dihydroxy-2-naphthoate <-> 47 2dmmq7 + 27 CO2 + 14 PPi + 135 H+ in the cytosol. R05617_c, encoded by sdg:SDE12394_05420 or sds:SDEG_0118.
- Dihydrolipoamide + NAD <-> NADH + H+ + Lipoamide in the cytosol. Dihydrolipoamide Dehydrogenase (EC 1.8.1.4), encoded by cob:COB47_0652 or stg:MGAS15252_0782.
- Lipoamide + Pyruvate + H+ -> S-Acetyldihydrolipoamide + CO2 in the cytosol. PYRUVATEDECARB-RXN (EC 1.2.4.1), encoded by spm:spyM18_1009 or ssr:SALIVB_1063.
- H+ + 3-Methyl-2-oxobutanoate + Lipoamide -> S-(2-Methylpropionyl)-dihydrolipoamide + CO2 in the cytosol. 3-Methyl-2-Oxobutanoate:Lipoamide Oxidoreductase(Decarboxylating And Acceptor-2-Methylpropanoylating) (EC 1.2.4.4), encoded by phm:PSMK_10410.
- 2-Oxo-3-methylvalerate + H+ + Lipoamide <-> S-(2-Methylbutanoyl)-dihydrolipoamide + CO2 in the cytosol. 2-oxoisovalerate dehydrogenase, putative / 3-methyl-2-oxobutanoate dehydrogenase, putative / branched-chain alpha-keto acid dehydrogenase E1 alpha subunit, putative (EC 1.2.4.4), encoded by phm:PSMK_10410.
- ATP + N-Acetyl-beta-D-glucosamine <-> 2-acetamido-2-deoxy-1-O-phosphonato-alpha-D-glucopyranose + ADP + H+ in the cytosol. ATP:N-acetyl-D-glucosamine 1-phosphotransferase (EC 2.7.1.162), encoded by cgrn:4412665_01849 or sgn:SGRA_0649.
- Cyanoglycoside + H2O <-> Cyanohydrin + D-Glucose in the cytosol. Cyanoglycoside glucohydrolase (EC 3.2.1.21), encoded by noa:BKM31_32915.
- Galactose + D-Glucose -> LACT + H2O in the cytosol. B-Galactosidase (EC 3.2.1.108, 3.2.1.23), encoded by sez:Sez_1496.
- ATP + D-Fructose <-> ADP + H+ + D-fructose-6-phosphate in the cytosol. Fructokinase (EC 2.7.1.1, 2.7.1.4), encoded by sda:GGS_1686.
- H2O + ATP + Selenomethionine <-> Se-Adenosylselenomethionine + Phosphate + PPi + H+ in the cytosol. Atp:L-Selenomethione S-Adenosyltransferase (EC 2.5.1.6), encoded by sda:GGS_1284 or geq:CG018_04705.
- NADH + H+ + Oxidized glutathione <-> NAD + 2 GSH in the cytosol. glutathione-disulfide reductase (EC 1.8.1.7), encoded by sub:SUB0719 or sda:GGS_0749.
- H2O + 1,3-Bisphospho-D-glycerate -> Phosphate + H+ + 3-Phosphoglycerate in the cytosol. Acylphosphatase (EC 3.6.1.7), encoded by stf:Ssal_01930.
- Starch <-> Dextrin in the cytosol. Alpha-Amylase, Amy3, Putative / 1,4-Alpha-D-Glucan Glucanohydrolase, Putative (EC 3.2.1.1), encoded by sdq:SDSE167_0599 or sez:Sez_1724.
- [Protein]-L-serine + UDP-N-acetylglucosamine <-> [Protein]-3-O-(N-acetyl-D-glucosaminyl)-L-serine + UDP in the cytosol. UDP-N-acetyl-D-glucosamine:protein-O-beta-N-acetyl-D-glucosaminyl transferase (EC 2.4.1.255), encoded by boh:AKI39_10420.
- 2-Dehydro-D-galactonate + NADP <-> 2,5-diketo-D-gluconate + NADPH + H+ in the cytosol. 2-dehydro-L-idonate:NADP+ 5-oxidoreductase (EC 1.1.1.274), encoded by cnk:EG343_19265 or grs:C7S20_17095.
- H2O + NAD + UDP-glucose -> UDPglucuronate + NADH + 4 H+ in the cytosol. Udp Glucose Nad 6 Oxidoreductase, encoded by sst:SSUST3_0748.
- Base Q + tRNA guanine <-> tRNA queuine + Guanine in the cytosol. tRNA-guanine:queuine tRNA-ribosyltransferase (EC 2.4.2.29), encoded by psf:PSE_3210 or sub:SUB1711.
- 3 O2 + 6 H+ + ProtoporphyrinogenIX <-> Protoporphyrin + 6 H2O in the cytosol. Protoporphyrinogen oxidase (EC 1.3.3.4), no gene assigned.
- 3 Fumarate + ProtoporphyrinogenIX <-> 3 Succinate + Protoporphyrin in the cytosol. protoporphyrinogen oxidase (anaerobic) (EC 1.3.3.4), no gene assigned.
- ProtoporphyrinogenIX <-> 6 H+ + Protoporphyrin in the cytosol. protoporphyrinogen oxidase anaerobic, no gene assigned.
- strcoa + 1-octadecanoyl-sn-glycerol 3-phosphate + H+ <-> 1,2-dioctadecanoyl-sn-glycerol 3-phosphate + CoA in the cytosol. stearoyl-1-acylglycerol-3-phosphate O-acyltransferase (EC 2.3.1.51), no gene assigned.
- cardiolipin tetraoctadecanoyl + H2O <-> 1,2-dioctadecanoyl-sn-glycerol 3-phosphate + Phosphatidylglycerol dioctadecanoyl in the cytosol. cardiolipin hydrolase (periplasm, n-C18:0), no gene assigned.
- 0.005 Phosphatidylglycerophosphate dihexadecanoyl + 0.005 Phosphatidylglycerol dioctadecanoyl + 0.005 Diglucosyl-1,2 dimyristoylglycerol + 0.005 Monoglucosyl-1,2 dimyristoylglycerol + 0.005 Phosphatidylglycerophosphate ditetradecanoyl + 0.005 Diglucosyl-1,2 dipalmitoylglycerol + 0.005 Monoglucosyl-1,2 dipalmitoylglycerol -> Lipid in the cytosol. Lipid composition, no gene assigned.
- 2 Phosphatidylglycerol dioctadecanoyl <-> cardiolipin tetraoctadecanoyl + Glycerol in the cytosol. cardiolipin synthase (periplasmic, n-C18:0), no gene assigned.
- CDP-1,2-dihexadecanoylglycerol + H2O <-> 1,2-dihexadecanoyl-sn-glycerol 3-phosphate + CMP + H+ in the cytosol. CDP-Diacylglycerol pyrophostatase (n-C16:0) (EC 3.6.1.26), no gene assigned.
- Palmitoyl-CoA + 1-hexadecanoyl-sn-glycerol 3-phosphate <-> CoA + 1,2-dihexadecanoyl-sn-glycerol 3-phosphate in the cytosol. palmitoyl-1-acylglycerol-3-phosphate O-acyltransferase (EC 2.3.1.51), no gene assigned.
- ATP + 1,2-Diacyl-sn-glycerol dihexadecanoyl <-> ADP + 1,2-dihexadecanoyl-sn-glycerol 3-phosphate in the cytosol. diacylglycerol kinase (n-C16:0) (EC 2.7.1.107), no gene assigned.
- H+ + Glycerol-3-phosphate + Palmitoyl-CoA <-> 1-hexadecanoyl-sn-glycerol 3-phosphate + CoA in the cytosol. Glycerol-3-Phosphate: Acyl-Coa Acyltransferase (16:0) (EC 2.3.1.15), no gene assigned.
- Homocysteine <-> H+ + H2S + 2-Aminobut-2-enoate in the cytosol. L-homocysteine hydrogen-sulfide-lyase (EC 4.4.1.2), no gene assigned.
- 3 H2O + NADP + H2S <-> NADPH + 5 H+ + Sulfite in the cytosol. Hydrogen Sulfide Nadp Oxidoreductase, encoded by ble:BleG1_0799.
- O-Acetyl-L-serine + H2S2O3 + trdrd <-> Acetate + H+ + Sulfite + L-Cysteine + trdox in the cytosol. O3-Acetyl-L-serine acetate-lyase (adding hydrogen sulfide) (EC 2.5.1.47, 2.5.1.49), encoded by sezo:SeseC_02074.
- Citrate (pro-3S)-lyase (thiol form) + ATP + Acetate <-> Citrate (pro-3S)-lyase (acetyl form) + PPi + AMP + H+ in the cytosol. Acetate:citrate-(pro-3S)-lyase(thiol-form) ligase (AMP-forming) (EC 6.2.1.22), encoded by sezo:SeseC_01284.
- 2'-Deoxyribonucleoside triphosphate + H2O + trdox <-> Ribonucleoside triphosphate + trdrd in the cytosol. 2'-Deoxyribonucleoside Triphosphate:Oxydized-Thioredoxin 2'-Oxidoreductase (EC 1.17.4.2), encoded by cace:CACET_c36640.
- H2O [extracellular] + ATP [cytosol] + 2 K+ [extracellular] + 3 Na+ [extracellular] <-> 2 K+ [cytosol] + ADP [cytosol] + Phosphate [cytosol] + H+ [cytosol] + 3 Na+ [cytosol]. Sodium Pump (EC 3.6.3.9, 7.2.2.l), no gene assigned.
- Glycerol-3-phosphate + CDP-1,2-dihexadecanoylglycerol <-> CMP + Phosphatidylglycerophosphate dihexadecanoyl in the cytosol. Phosphatidylglycerol synthase (n-C16:0) (EC 2.7.8.5), no gene assigned.
- NADPH + O2 + 2 H+ + strcoa <-> Octadecenoyl-CoA + 2 H2O + NADP in the cytosol. stearoyl-CoA desaturase (n-C18:0CoA -> n-C18:1CoA), no gene assigned.
- 8 H2O + 8 NAD + NADPH + 8 O2 + 8 CoA + Octadecenoyl-CoA <-> 8 NADH + NADP + 9 Acetyl-CoA + 8 H2O2 + 8 H+ in the cytosol. Fatty acid oxidation (double bond on even num. carbon), peroxisomal, no gene assigned.
- Carboxybiotin-carboxyl-carrier protein + Acetyl-CoA <-> Holo-[carboxylase] + Malonyl-CoA in the cytosol. Acetyl-Coa Carboxylase (Biotin-Dependent) (EC 6.4.1.2), encoded by seu:SEQ_0488 or spi:MGAS10750_Spy1544.
- ATP + H2CO3 + Holo-[carboxylase] <-> ADP + Phosphate + H+ + Carboxybiotin-carboxyl-carrier protein in the cytosol. biotin carboxylase (EC 6.3.4.14), encoded by sds:SDEG_1814.
- L-2-Amino-4-(hydroxymethylphosphinyl)butanoate + Acetyl-CoA <-> N-Acetylphinothricin + CoA + H+ in the cytosol. acetyl-CoA:phosphinothricin N-acetyltransferase (EC 2.3.1.183), encoded by sxi:SXIM_43020 or gho:AL542_16205.
- Hexadecenoyl-CoA + 7 H2O + 7 NAD + NADPH + 7 O2 + 7 CoA <-> 7 NADH + NADP + 8 Acetyl-CoA + 7 H2O2 + 7 H+ in the cytosol. Fatty acid oxidation (double bond on even num. carbon), peroxisomal, no gene assigned.
- Tetradecenoyl-CoA + 6 H2O + 6 NAD + NADPH + 6 O2 + 6 CoA <-> 6 NADH + NADP + 7 Acetyl-CoA + 6 H2O2 + 6 H+ in the cytosol. fatty acid oxidation (double bonds on even num. carbon), peroxisomal, no gene assigned.
- 0.005 Mn2+ + 0.005 BIOT + 0.005 PAN + 0.005 Pyridoxol + 0.005 Folate + 0.005 Nicotinamide + 0.005 ABEE + 0.005 Riboflavin + 0.005 Thiamin + 0.005 Co2+ + 0.005 Mg + 0.005 Na+ + 0.005 Ca2+ + 0.005 Fe2+ + 0.005 K+ + 0.005 Cl- + 0.005 Acetyl-CoA + 0.0005 CoA + 0.0005 FAD + 0.005 NAD + 0.005 NADH + 0.005 NADP + 0.005 NADPH + 0.005 ATP + 0.005 ADP + 0.5 Phosphate + 0.005 PPi + 0.005 GTP + 0.005 GDP -> Cofactor Pool in the cytosol. Cofactor Pool, no gene assigned.
- Glycerol-3-phosphate + Myristoyl-CoA <-> CoA + 1-tetradecanoyl-sn-glycerol 3-phosphate in the cytosol. myristoyl-glycerol-3-phosphate O-acyltransferase (EC 2.3.1.15), no gene assigned.
- Myristoyl-CoA + 1-tetradecanoyl-sn-glycerol 3-phosphate + H+ <-> 1,2-ditetradecanoyl-sn-glycerol 3-phosphate + CoA in the cytosol. myristoyl-1-acylglycerol-3-phosphate O-acyltransferase (EC 2.3.1.51), no gene assigned.
- 1,2-Diacyl-sn-glycerol ditetradecanoyl + ATP <-> ADP + 1,2-ditetradecanoyl-sn-glycerol 3-phosphate in the cytosol. diacylglycerol kinase (n-C14:0) (EC 2.7.1.107), no gene assigned.
- CTP + 1,2-ditetradecanoyl-sn-glycerol 3-phosphate <-> PPi + H+ + CDP-1,2-ditetradecanoylglycerol in the cytosol. CDP-diacylglycerol synthetase (n-C14:0) (EC 2.7.7.41), no gene assigned.
- CDP-1,2-ditetradecanoylglycerol + Glycerol-3-phosphate <-> Phosphatidylglycerophosphate ditetradecanoyl + CMP in the cytosol. Phosphatidylglycerol synthase (n-C14:0) (EC 2.7.8.5), no gene assigned.
- H2O + O2 + L-Lysine <-> 2-Aminoadipate 6-semialdehyde + NH3 + H2O2 in the cytosol. L-lysine:oxygen 6-oxidoreductase (deaminating) (EC 1.4.3.20), no gene assigned.
- 3 H2O + 3 NADPH + Selenide <-> 3 NADP + 10 H+ + Selenite in the cytosol. Hydrogen selenide:NADP+ oxidoreductase (EC 1.8.1.2), no gene assigned.
- dATP + 0.5 dCTP + TTP + 0.5 dGTP + 4 ATP + H2O -> DNA replication + 4 ADP + 4 Phosphate + PPi in the cytosol. DNA replication, no gene assigned.
- 3 Nitrite <-> H2O + H+ + Nitrate + 2 NO in the cytosol. Nitrite:Nitrite Oxidoreductase (EC 1.7.6.1), no gene assigned.
- 2 NO + NADH-P-OR-NOP + 2 O2 <-> 2 Nitrate + NAD(P)+ + H+ in the cytosol. Nitric Oxide,Nad(P)H:Oxygen Oxidoreductase (EC 1.14.12.17), no gene assigned.
- 0.5 CTP + 0.5 UTP + 2 ATP + 0.5 GTP + H2O -> RNA transcription + 2 ADP + 2 Phosphate + PPi in the cytosol. RNA transcription, no gene assigned.
- NADPH + H+ + 2-Aceto-2-hydroxybutanoate <-> H2O + NADP + 3MOP in the cytosol. Lumped Isoleucine Synthesis (EC 1.1.1.86, 4.2.1.9), no gene assigned.
- NADPH + 3 O2 + 2 L-Arginine -> 2 H2O + NADP + H+ + 2 Citrulline + 2 NO in the cytosol. L-Arginine,NADPH:oxygen oxidoreductase (nitric-oxide-forming) (EC 1.14.13.39), no gene assigned.
- NADPH + O2 + 2 H+ + Myristoyl-CoA <-> 2 H2O + NADP + Tetradecenoyl-CoA in the cytosol. Myristicoyl-CoA desaturase (n-C14:0CoA -> n-C14:1CoA), no gene assigned.
- 1,2-Diacyl-sn-glycerol dihexadecanoyl + UDP-glucose <-> UDP + Monoglucosyl-1,2 dipalmitoylglycerol in the cytosol. palmitoyl-UDP-glucosyltransferase (monoglucosyl), no gene assigned.
- Monoglucosyl-1,2 dipalmitoylglycerol + UDP-glucose <-> Diglucosyl-1,2 dipalmitoylglycerol + UDP in the cytosol. palmitoyl-UDP-glucosyltransferase (diglucosyl), no gene assigned.
- NADPH + O2 + 2 H+ + Palmitoyl-CoA <-> 2 H2O + NADP + Hexadecenoyl-CoA in the cytosol. Palmitoyl-CoA desaturase (n-C16:0CoA -> n-C16:1CoA), no gene assigned.
- UDP-glucose + 1,2-Diacyl-sn-glycerol ditetradecanoyl <-> UDP + Monoglucosyl-1,2 dimyristoylglycerol in the cytosol. myristoyl-UDP-glucosyltransferase (monoglucosyl), no gene assigned.
- UDP-glucose + Monoglucosyl-1,2 dimyristoylglycerol <-> UDP + Diglucosyl-1,2 dimyristoylglycerol in the cytosol. myristoyl-UDP-glucosyltransferase (diglucosyl), no gene assigned.
- 40 H2O + 40 ATP + N2 + 12 Reduced-ferredoxins <-> 40 ADP + 40 Phosphate + 2 NH3 + 26 H+ + 3 H2 + 12 Oxidized-ferredoxins in the cytosol. rxn41598_c (EC 1.18.6.2), no gene assigned.

Genes: dal:Dalk_2742, acaa:ACAN_0387, kst:KSMBR1_2007, sdg:SDE12394_03715, vei:Veis_0353, seq:SZO_08160, lagg:B0E33_10030, gmo:NCTC11323_01282, aur:HMPREF9243_1865, aoe:Clos_2439, strn:SNAG_0077, thl:TEH_08900, scg:SCI_1345, spsy:AZE41_12685, cdj:BFC22_03470, cace:CACET_c36640, abae:CL176_09770, sdq:SDSE167_0600, dvn:HQ394_03370, fer:FNB15_04195, rpe:RPE_1761, bvl:BF3285c1_0489, gur:Gura_3828, seu:SEQ_0488, spi:MGAS10750_Spy1544, ljf:FI9785_1677, lpw:LpgJCM5343_16810, mac:MA_2445, dba:Dbac_1483, rrj:RrIowa_0389, pgo:FSB84_16470, asoc:CB4_03438, daf:Desaf_1648, mzi:HWN40_09105, kst:KSMBR1_1896, dau:Daud_0377, soz:Spy49_0708, spi:MGAS10750_Spy0790, cni:Calni_0967, sds:SDEG_0819, hhl:Halha_0606, jpo:G7058_11125, sdg:SDE12394_10900, rhj:HZY79_12550, sds:SDEG_1814, spb:M28_Spy1354, sdg:SDE12394_05420, sds:SDEG_0118, sxi:SXIM_43020, gho:AL542_16205, spm:spyM18_1009, ssr:SALIVB_1063, cob:COB47_0652, stg:MGAS15252_0782, cgrn:4412665_01849, sgn:SGRA_0649, noa:BKM31_32915, sez:Sez_1496, sda:GGS_1686, sda:GGS_1284, geq:CG018_04705, sub:SUB0719, sda:GGS_0749, stf:Ssal_01930, sdq:SDSE167_0599, sez:Sez_1724, sezo:SeseC_02074, boh:AKI39_10420, cnk:EG343_19265, grs:C7S20_17095, sst:SSUST3_0748, psf:PSE_3210, sub:SUB1711, phm:PSMK_10410, ble:BleG1_0799, sezo:SeseC_01284